A KEGG organism pathway
Organism: Mycobacterium tuberculosis variant bovis BCG Korea 1168P (Prokaryotes > Bacteria > Actinomycetota > Mycobacterium)
Derived from the reference map by orthology, which does not show that the pathway is active here.
Only part of this genome's gene assignments is listed here.

[Reactions]
dTDP-glucose => dTDP-4-oxo-6-deoxy-D-glucose. dTDP-glucose <=> dTDP-4-oxo-6-deoxy-D-glucose + H2O (R06513, EC 4.2.1.46). Catalysed by dTDP-glucose 4,6-dehydratase: K60_036000, K60_039260.

This pathway is Biosynthesis of vancomycin group antibiotics - Mycobacterium tuberculosis variant bovis BCG Korea 1168P.
KEGG pathway mbk01055
Class: Metabolism > Metabolism of terpenoids and polyketides
